CoA synthesis in Mycobacterium abscessus 3A 0930 S
Subsystem of AGORA2 Mycobacterium abscessus 3A 0930 S, a genome-scale metabolic model of Mycobacterium abscessus 3A 0930 S, version 2.01. It holds 11 reactions and 11 genes.
Reactions are grouped by the subsystem they have in other AGORA2 strains.

reaction | equation | compartment | EC | gene rule | PMID
acyl-carrier protein synthase | apoprotein + CoA => acyl carrier protein + H+ + adenosine 3,5-bismonophosphate(4-) | cytoplasm | 2.7.8.7 | HJ92_RS20015 | -
3-methyl-2-oxobutanoate hydroxymethyltransferase | 3-methyl-2-oxobutanoate + H2O + 5,10-Methylenetetrahydrofolate => 2-Dehydropantoate + 5,6,7,8-Tetrahydrofolate | cytoplasm | 2.1.2.11 | 1001719.3.1532.peg | -
2-dehydropantoate 2-reductase | 2-Dehydropantoate + H+ + NADPH => NADP+ + (R)-Pantoate | cytoplasm | 1.1.1.169 | 1001719.3.2936.peg or 1001719.3.3628.peg | -
pantothenate synthase | beta-alanine + ATP + (R)-Pantoate => AMP + H+ + (R)-Pantothenate + Diphosphate | cytoplasm | 6.3.2.1 | 1001719.3.2317.peg | -
Pantothenate Kinase | ATP + (R)-Pantothenate => D-4-Phosphopantothenate + ADP + H+ | cytoplasm | 2.7.1.33 | 1001719.3.2319_9.peg or 1001719.3.820_7.peg | -
Phosphopantothenate-Cysteine Ligase | D-4-Phosphopantothenate + ATP + L-cysteine => N-((R)-4-Phosphopantothenoyl)-L-cysteine + AMP + H+ + Diphosphate | cytoplasm | 6.3.2.-, 6.3.2.5 | HJ92_RS11710 | -
Phosphopantothenoylcysteine Decarboxylase | N-((R)-4-Phosphopantothenoyl)-L-cysteine + H+ => CO2 + Pantetheine 4-phosphate | cytoplasm | 4.1.1.36 | 1001719.3.2847.peg | -
Phosphopantetheine Adenylyltransferase (Ec 2.7.7.3) | ATP + H+ + Pantetheine 4-phosphate => Dephospho-CoA + Diphosphate | cytoplasm | - | 1001719.3.3322_15.peg | -
Dephospho Coenzyme A Kinase | ATP + Dephospho-CoA => ADP + CoA + H+ | cytoplasm | 2.7.1.24 | 1001719.3.1909_12.peg | -
ATP:Pantothenate 4-Phosphotransferase | ATP + pantetheine <=> ADP + H+ + Pantetheine 4-phosphate | cytoplasm | 2.7.1.33 | 1001719.3.2319_9.peg or 1001719.3.820_7.peg | -
(R)-4-Phosphopantothenate:L-Cysteine Ligase Ec:6.3.2.5 | D-4-Phosphopantothenate + CTP + L-cysteine => N-((R)-4-Phosphopantothenoyl)-L-cysteine + CMP + H+ + Diphosphate | cytoplasm | 6.3.2.5 | 1001719.3.2847.peg | -

Genes: HJ92_RS20015, 1001719.3.1909_12.peg, 1001719.3.2936.peg, 1001719.3.3628.peg, 1001719.3.1532.peg, 1001719.3.2317.peg, 1001719.3.2319_9.peg, 1001719.3.820_7.peg, 1001719.3.2847.peg, HJ92_RS11710, 1001719.3.3322_15.peg